Pathway: Microbial metabolism in diverse environments - Campylobacter coli RM4661
KEGG pathway ccy01120
Organism: Campylobacter coli RM4661 (Prokaryotes > Bacteria > Campylobacterota > Campylobacter)
The steps and any description are KEGG's general ones. This genome's genes are matched to them by orthology.
Class: Pathway map

Pentose phosphate pathway, non-oxidative phase, fructose-6P => ribose-5P (module M00007, complete in this genome)
1. D-Fructose 6-phosphate + D-Glyceraldehyde 3-phosphate <=> D-Erythrose 4-phosphate + D-Xylulose 5-phosphate (R01067, EC 2.2.1.1). Catalysed by transketolase: YSS_00565.
2. D-Erythrose 4-phosphate + D-Fructose 6-phosphate <=> Sedoheptulose 7-phosphate + D-Glyceraldehyde 3-phosphate. Sedoheptulose 7-phosphate + D-Glyceraldehyde 3-phosphate <=> D-Erythrose 4-phosphate + D-Fructose 6-phosphate (R08575, EC 2.2.1.2). Catalysed by transaldolase: YSS_01165.
3. Sedoheptulose 7-phosphate + D-Glyceraldehyde 3-phosphate <=> D-Ribose 5-phosphate + D-Xylulose 5-phosphate (R01641, EC 2.2.1.1). Catalysed by transketolase: YSS_00565.
4. D-Xylulose 5-phosphate <=> D-Ribulose 5-phosphate. D-Ribulose 5-phosphate <=> D-Xylulose 5-phosphate (R01529, EC 5.1.3.1). Catalysed by ribulose-phosphate 3-epimerase: YSS_02045.
5. D-Ribulose 5-phosphate <=> D-Ribose 5-phosphate. D-Ribose 5-phosphate <=> D-Ribulose 5-phosphate (R01056, EC 5.3.1.6). Catalysed by ribose 5-phosphate isomerase B: YSS_04890.

Dissimilatory nitrate reduction, nitrate => ammonia (module M00530, complete in this genome)
1. Nitrate => Nitrite. Nitrite + Acceptor + H2O <=> Nitrate + Reduced acceptor (R00798, EC 1.7.99.-). Catalysed by nitrate reductase (cytochrome): YSS_03900; nitrate reductase (cytochrome), electron transfer subunit: YSS_03915. Alternatively: 2 Ferrocytochrome + Nitrate <=> 2 Ferricytochrome + Nitrite + H2O (R03071, EC 1.9.6.1). Catalysed by nitrate reductase (cytochrome): YSS_03900.
2. Nitrite <=> Ammonia. Ammonia + 2 H2O + 6 Ferricytochrome c <=> Nitrite + 6 Ferrocytochrome c + 6 H+ (R05712, EC 1.7.2.2). Catalysed by nitrite reductase (cytochrome c-552): YSS_07355; cytochrome c nitrite reductase small subunit: YSS_07360.

Phosphate acetyltransferase-acetate kinase pathway, acetyl-CoA => acetate (module M00579, complete in this genome)
1. Acetyl-CoA <=> Acetyl phosphate. Acetyl-CoA + Orthophosphate <=> CoA + Acetyl phosphate (R00230, EC 2.3.1.8). Catalysed by phosphate acetyltransferase: YSS_03185.
2. Acetyl phosphate <=> Acetate. ATP + Acetate <=> ADP + Acetyl phosphate (R00315, EC 2.7.2.1). Catalysed by acetate kinase: YSS_03190.

Reductive citrate cycle (Arnon-Buchanan cycle) (module M00173, partly present)
1. Acetyl-CoA <=> Pyruvate. 2 Reduced ferredoxin + Acetyl-CoA + CO2 + 2 H+ <=> 2 Oxidized ferredoxin + Pyruvate + CoA (R01196, EC 1.2.7.1, 1.2.7.11). Catalysed by 2-oxoglutarate/2-oxoacid ferredoxin oxidoreductase subunit alpha: YSS_02480; 2-oxoglutarate/2-oxoacid ferredoxin oxidoreductase subunit beta: YSS_02485; pyruvate-ferredoxin/flavodoxin oxidoreductase: YSS_07875. Alternatively: Pyruvate + CoA + Oxidized flavodoxin <=> Acetyl-CoA + CO2 + Reduced flavodoxin (R10866, EC 1.2.8.1). Catalysed by pyruvate-ferredoxin/flavodoxin oxidoreductase: YSS_07875.
2. Pyruvate <=> Phosphoenolpyruvate. Reaction R00199 or R00206. No gene is listed for this step.
3. Phosphoenolpyruvate <=> Oxaloacetate. Reaction R00345. No gene is listed for this step.
  Alternative to steps 2-3: Pyruvate <=> Oxaloacetate. ATP + Pyruvate + HCO3- <=> ADP + Orthophosphate + Oxaloacetate (R00344, EC 6.4.1.1). Catalysed by pyruvate carboxylase subunit A: YSS_05610; pyruvate carboxylase subunit B: YSS_04930.
4. Oxaloacetate <=> (S)-Malate. (S)-Malate + NAD+ <=> Oxaloacetate + NADH + H+ (R00342, EC 1.1.1.37). Catalysed by malate dehydrogenase: YSS_02460.
5. (S)-Malate <=> Fumarate. (S)-Malate <=> Fumarate + H2O (R01082, EC 4.2.1.2). Catalysed by fumarate hydratase, class II: fumC (YSS_07390).
6. Fumarate <=> Succinate. Quinone + Succinate <=> Hydroquinone + Fumarate (R02164, EC 1.3.5.1). Catalysed by succinate dehydrogenase flavoprotein subunit: YSS_01820; succinate dehydrogenase iron-sulfur subunit: frdB (YSS_01825); succinate dehydrogenase subunit C: YSS_01815.
7. Succinate <=> Succinyl-CoA. ATP + Succinate + CoA <=> ADP + Orthophosphate + Succinyl-CoA (R00405, EC 6.2.1.5). Catalysed by succinyl-CoA synthetase alpha subunit: YSS_02470; succinyl-CoA synthetase beta subunit: sucC (YSS_02465).
8. Succinyl-CoA <=> 2-Oxoglutarate. 2 Reduced ferredoxin + Succinyl-CoA + CO2 + 2 H+ <=> 2 Oxidized ferredoxin + 2-Oxoglutarate + CoA (R01197, EC 1.2.7.11, 1.2.7.3). Catalysed by 2-oxoglutarate/2-oxoacid ferredoxin oxidoreductase subunit alpha: YSS_02480; 2-oxoglutarate/2-oxoacid ferredoxin oxidoreductase subunit beta: YSS_02485; 2-oxoglutarate ferredoxin oxidoreductase subunit delta: oorD (YSS_02475); 2-oxoglutarate ferredoxin oxidoreductase subunit gamma: oorC (YSS_02490).
9. 2-Oxoglutarate <=> Isocitrate. Isocitrate + NADP+ <=> 2-Oxoglutarate + CO2 + NADPH + H+ (R00267, EC 1.1.1.42). Catalysed by isocitrate dehydrogenase: YSS_02455.
10. Isocitrate <=> cis-Aconitate. Isocitrate <=> cis-Aconitate + H2O (R01900, EC 4.2.1.3). Catalysed by aconitate hydratase 2 / 2-methylisocitrate dehydratase: YSS_04175.
11. cis-Aconitate <=> Citrate. Citrate <=> cis-Aconitate + H2O (R01325, EC 4.2.1.3). Catalysed by aconitate hydratase 2 / 2-methylisocitrate dehydratase: YSS_04175.
12. Citrate <=> (3S)-Citryl-CoA. Reaction R01322. No gene is listed for this step.
13. (3S)-Citryl-CoA <=> Oxaloacetate + Acetyl-CoA. Reaction R00354. No gene is listed for this step.

Reductive pentose phosphate cycle (Calvin cycle) (module M00165, partly present)
1. CO2 + D-Ribulose 1,5-bisphosphate <=> 3-Phospho-D-glycerate. Reaction R00024. No gene is listed for this step.
2. 3-Phospho-D-glycerate <=> 3-Phospho-D-glyceroyl phosphate. ATP + 3-Phospho-D-glycerate <=> ADP + 3-Phospho-D-glyceroyl phosphate (R01512, EC 2.7.2.3). Catalysed by phosphoglycerate kinase: pgk (YSS_07560).
3. 3-Phospho-D-glyceroyl phosphate <=> D-Glyceraldehyde 3-phosphate. D-Glyceraldehyde 3-phosphate + Orthophosphate + NAD+ <=> 3-Phospho-D-glyceroyl phosphate + NADH + H+ (R01061, EC 1.2.1.12). Catalysed by glyceraldehyde 3-phosphate dehydrogenase (phosphorylating): YSS_07565.
4. D-Glyceraldehyde 3-phosphate <=> Glycerone phosphate (R01015, EC 5.3.1.1). Catalysed by triosephosphate isomerase (TIM): YSS_07555.
5. D-Glyceraldehyde 3-phosphate + Glycerone phosphate <=> D-Fructose 1,6-bisphosphate. D-Fructose 1,6-bisphosphate <=> Glycerone phosphate + D-Glyceraldehyde 3-phosphate (R01068, EC 4.1.2.13). Catalysed by fructose-bisphosphate aldolase, class II: YSS_06820.
6. D-Fructose 1,6-bisphosphate <=> D-Fructose 6-phosphate. D-Fructose 1,6-bisphosphate + H2O <=> D-Fructose 6-phosphate + Orthophosphate (R00762, EC 3.1.3.11). Catalysed by fructose-1,6-bisphosphatase I: YSS_04200.
7. D-Fructose 6-phosphate + D-Glyceraldehyde 3-phosphate <=> D-Erythrose 4-phosphate + D-Xylulose 5-phosphate. Reaction R01067 (YSS_00565), as in step 1 of module M00007.
8. D-Erythrose 4-phosphate + Glycerone phosphate <=> Sedoheptulose 1,7-bisphosphate. Sedoheptulose 1,7-bisphosphate <=> Glycerone phosphate + D-Erythrose 4-phosphate (R01829, EC 4.1.2.13). Catalysed by fructose-bisphosphate aldolase, class II: YSS_06820.
9. From the product of step 7: D-Erythrose 4-phosphate + D-Fructose 6-phosphate <=> Sedoheptulose 7-phosphate + D-Glyceraldehyde 3-phosphate. Reaction R08575 (YSS_01165), as in step 2 of module M00007.
10. From the product of step 8: Sedoheptulose 1,7-bisphosphate <=> Sedoheptulose 7-phosphate. Reaction R01845. No gene is listed for this step.
11. Sedoheptulose 7-phosphate + D-Glyceraldehyde 3-phosphate <=> D-Ribose 5-phosphate + D-Xylulose 5-phosphate. Reaction R01641 (YSS_00565), as in step 3 of module M00007.
12. D-Ribose 5-phosphate <=> D-Ribulose 5-phosphate. Reaction R01056 (YSS_04890), as in step 5 of module M00007.
13. From the product of step 11: D-Xylulose 5-phosphate <=> D-Ribulose 5-phosphate. Reaction R01529 (YSS_02045), as in step 4 of module M00007.
14. D-Ribulose 5-phosphate <=> D-Ribulose 1,5-bisphosphate. Reaction R01523. No gene is listed for this step.

Pentose phosphate pathway (Pentose phosphate cycle) (module M00004, partly present)
1. beta-D-Glucose 6-phosphate <=> D-Glucono-1,5-lactone 6-phosphate. Reaction R02736 or R10907. No gene is listed for this step.
2. D-Glucono-1,5-lactone 6-phosphate <=> 6-Phospho-D-gluconate. Reaction R02035. No gene is listed for this step.
3. 6-Phospho-D-gluconate <=> D-Ribulose 5-phosphate. Reaction R01528 or R10221. No gene is listed for this step.
4. D-Ribulose 5-phosphate <=> D-Xylulose 5-phosphate. Reaction R01529 (YSS_02045), as in step 4 of module M00007.
5. From the product of step 3: D-Ribulose 5-phosphate <=> D-Ribose 5-phosphate. Reaction R01056 (YSS_04890), as in step 5 of module M00007.
6. D-Ribose 5-phosphate + D-Xylulose 5-phosphate <=> Sedoheptulose 7-phosphate + D-Glyceraldehyde 3-phosphate. Reaction R01641 (YSS_00565), as in step 3 of module M00007.
7. Sedoheptulose 7-phosphate + D-Glyceraldehyde 3-phosphate <=> D-Erythrose 4-phosphate + D-Fructose 6-phosphate. Reaction R08575 (YSS_01165), as in step 2 of module M00007.
8. D-Erythrose 4-phosphate + D-Xylulose 5-phosphate <=> D-Fructose 6-phosphate + D-Glyceraldehyde 3-phosphate. Reaction R01067 (YSS_00565), as in step 1 of module M00007.
9. D-Fructose 6-phosphate <=> alpha-D-Glucose 6-phosphate. alpha-D-Glucose 6-phosphate <=> D-Fructose 6-phosphate (R13199, EC 5.3.1.9). Catalysed by glucose-6-phosphate isomerase: YSS_08230.
10. alpha-D-Glucose 6-phosphate <=> beta-D-Glucose 6-phosphate (R02739, EC 5.3.1.9). Catalysed by glucose-6-phosphate isomerase: YSS_08230.

Methylcitrate cycle (module M00982, partly present)
1. Oxaloacetate + Propanoyl-CoA <=> 2-Methylcitrate. 2-Methylcitrate + CoA <=> Propanoyl-CoA + Oxaloacetate + H2O (R00931, EC 2.3.3.5). Catalysed by 2-methylcitrate synthase: YSS_01125.
2. 2-Methylcitrate <=> 2-Methyl-trans-aconitate. Reaction R11263. No gene is listed for this step.
3. 2-Methyl-trans-aconitate <=> (Z)-But-2-ene-1,2,3-tricarboxylate. Reaction R11264. No gene is listed for this step.
  Alternative to steps 2-3: 2-Methylcitrate <=> (Z)-But-2-ene-1,2,3-tricarboxylate. 2-Methylcitrate <=> (Z)-But-2-ene-1,2,3-tricarboxylate + H2O (R04424, EC 4.2.1.79). Catalysed by 2-methylcitrate dehydratase: prpD (YSS_01130).
4. (Z)-But-2-ene-1,2,3-tricarboxylate <=> (2S,3R)-3-Hydroxybutane-1,2,3-tricarboxylate. (2S,3R)-3-Hydroxybutane-1,2,3-tricarboxylate <=> (Z)-But-2-ene-1,2,3-tricarboxylate + H2O (R04425, EC 4.2.1.99). Catalysed by aconitate hydratase 2 / 2-methylisocitrate dehydratase: YSS_04175.
5. (2S,3R)-3-Hydroxybutane-1,2,3-tricarboxylate <=> Succinate. (2S,3R)-3-Hydroxybutane-1,2,3-tricarboxylate <=> Pyruvate + Succinate (R00409, EC 4.1.3.30). Catalysed by methylisocitrate lyase: prpB (YSS_01120).
6. Succinate <=> Fumarate. Reaction R02164 (YSS_01820, frdB, YSS_01815), as in step 6 of module M00173.
7. Fumarate <=> (S)-Malate. Reaction R01082 (fumC), as in step 5 of module M00173.
8. (S)-Malate <=> Oxaloacetate. Reaction R00342 (YSS_02460), as in step 4 of module M00173. Alternatively: (S)-Malate + Quinone <=> Oxaloacetate + Hydroquinone (R00361, EC 1.1.5.4). Catalysed by malate dehydrogenase (quinone): YSS_01740.

Further reactions
  Acetyl-CoA <=> Malonyl-CoA. ATP + Acetyl-CoA + HCO3- <=> ADP + Orthophosphate + Malonyl-CoA (R00742, EC 6.4.1.2). Catalysed by acetyl-CoA carboxylase, biotin carboxylase subunit: YSS_07005; acetyl-CoA carboxylase carboxyl transferase subunit alpha: YSS_01995; acetyl-CoA carboxylase carboxyl transferase subunit beta: YSS_09295; acetyl-CoA carboxylase biotin carboxyl carrier protein: YSS_07010.
  2-Hydroxymuconate <=> gamma-Oxalocrotonate (R03966, EC 5.3.2.6). Catalysed by 4-oxalocrotonate tautomerase: YSS_01070, YSS_06785.
  2-Hydroxy-5-methyl-cis,cis-muconate <=> 2-Oxo-5-methyl-cis-muconate (R05389, EC 5.3.2.6). Catalysed by 4-oxalocrotonate tautomerase: YSS_01070, YSS_06785.
  Oxaloacetate + Acetyl-CoA <=> Citrate. Citrate + CoA <=> Acetyl-CoA + H2O + Oxaloacetate (R00351, EC 2.3.3.1, 2.3.3.5). Catalysed by citrate synthase: gltA (YSS_09560); 2-methylcitrate synthase: YSS_01125.
  Isocitrate <=> Oxalosuccinate. Isocitrate + NADP+ <=> Oxalosuccinate + NADPH + H+ (R01899, EC 1.1.1.42). Catalysed by isocitrate dehydrogenase: YSS_02455.
  Oxalosuccinate <=> 2-Oxoglutarate. Oxalosuccinate <=> 2-Oxoglutarate + CO2 (R00268, EC 1.1.1.42). Catalysed by isocitrate dehydrogenase: YSS_02455.
  2-Oxoglutarate <=> L-Glutamate. L-Glutamate + NADP+ + H2O <=> 2-Oxoglutarate + Ammonia + NADPH + H+ (R00248, EC 1.4.1.13). Catalysed by glutamate synthase (NADPH) large chain: YSS_00060; glutamate synthase (NADPH) small chain: YSS_00065.
  L-Lysine <=> D-Lysine (R00460, EC 5.1.1.10). Catalysed by amino-acid racemase: YSS_00420.
  Glycine <=> L-Serine. 5,10-Methylenetetrahydrofolate + Glycine + H2O <=> Tetrahydrofolate + L-Serine (R00945, EC 2.1.2.1). Catalysed by glycine hydroxymethyltransferase: YSS_01785.
  2-Phospho-D-glycerate <=> Phosphoenolpyruvate. 2-Phospho-D-glycerate <=> Phosphoenolpyruvate + H2O (R00658, EC 4.2.1.11). Catalysed by enolase 1/2/3: eno (YSS_09520).
  Acetate <=> Acetyl-CoA. ATP + Acetate + CoA <=> AMP + Diphosphate + Acetyl-CoA (R00235, EC 6.2.1.1). Catalysed by acetyl-CoA synthetase: YSS_08240.
  10-Formyltetrahydrofolate <=> 5,10-Methenyltetrahydrofolate. 5,10-Methenyltetrahydrofolate + H2O <=> 10-Formyltetrahydrofolate + H+ (R01655, EC 3.5.4.9). Catalysed by methylenetetrahydrofolate dehydrogenase (NADP+) / methenyltetrahydrofolate cyclohydrolase: YSS_04275.
  5,10-Methenyltetrahydrofolate <=> 5,10-Methylenetetrahydrofolate. 5,10-Methylenetetrahydrofolate + NADP+ <=> 5,10-Methenyltetrahydrofolate + NADPH (R01220, EC 1.5.1.5). Catalysed by methylenetetrahydrofolate dehydrogenase (NADP+) / methenyltetrahydrofolate cyclohydrolase: YSS_04275.
  5,10-Methylenetetrahydrofolate <=> 5-Methyltetrahydrofolate. 5-Methyltetrahydrofolate + NAD+ <=> 5,10-Methylenetetrahydrofolate + NADH + H+ (R07168, EC 1.5.1.54). Catalysed by methylenetetrahydrofolate reductase (NADH): YSS_06455.
  (2R)-3-Sulfolactate <=> 3-Sulfopyruvate. (2R)-3-Sulfolactate + NAD+ <=> 3-Sulfopyruvate + NADH + H+ (R07136, EC 1.1.1.37). Catalysed by malate dehydrogenase: YSS_02460.
  L-Aspartate <=> 4-Phospho-L-aspartate. ATP + L-Aspartate <=> ADP + 4-Phospho-L-aspartate (R00480, EC 2.7.2.4). Catalysed by aspartate kinase: YSS_06900.
  4-Phospho-L-aspartate <=> L-Aspartate 4-semialdehyde. L-Aspartate 4-semialdehyde + Orthophosphate + NADP+ <=> 4-Phospho-L-aspartate + NADPH + H+ (R02291, EC 1.2.1.11). Catalysed by aspartate-semialdehyde dehydrogenase: YSS_05540.
  D-Altronate <=> 2-Dehydro-3-deoxy-D-gluconate. D-Altronate <=> 2-Dehydro-3-deoxy-D-gluconate + H2O (R01540, EC 4.2.1.7). Catalysed by altronate dehydratase small subunit: YSS_02225; altronate dehydratase large subunit: YSS_02230.
  Oxaloacetate <=> Phosphoenolpyruvate. ATP + Oxaloacetate <=> ADP + Phosphoenolpyruvate + CO2 (R00341, EC 4.1.1.49). Catalysed by phosphoenolpyruvate carboxykinase (ATP): YSS_04925.
  (S)-Malate <=> Pyruvate + CO2. (S)-Malate + NADP+ <=> Pyruvate + CO2 + NADPH + H+ (R00216, EC 1.1.1.40). Catalysed by malate dehydrogenase (oxaloacetate-decarboxylating)(NADP+): YSS_06990.
  Sulfate <=> Adenylyl sulfate. ATP + Sulfate <=> Diphosphate + Adenylyl sulfate (R00529, EC 2.7.7.4). Catalysed by sulfate adenylyltransferase subunit 1: cysN (YSS_07680); sulfate adenylyltransferase subunit 2: YSS_07685; sulfate adenylyltransferase: YSS_00810.
  Adenylyl sulfate <=> 3'-Phosphoadenylyl sulfate. ATP + Adenylyl sulfate <=> ADP + 3'-Phosphoadenylyl sulfate (R00509, EC 2.7.1.25). Catalysed by adenylylsulfate kinase: YSS_07670.
  Glycolaldehyde <=> Glycolate. Glycolaldehyde + NAD+ + H2O <=> Glycolate + NADH + H+ (R01333, EC 1.2.1.21). Catalysed by lactaldehyde dehydrogenase / glycolaldehyde dehydrogenase: YSS_02260.
  Glycolate <=> Glyoxylate. Glycolate + Oxygen <=> Glyoxylate + Hydrogen peroxide (R00475, EC 1.1.3.15). Catalysed by glycolate dehydrogenase FAD-linked subunit: YSS_06530; glycolate dehydrogenase iron-sulfur subunit: YSS_05350.
  Glycolate <=> Glyoxylate. Glycolate + Acceptor <=> Glyoxylate + Reduced acceptor (R00476, EC 1.1.99.14). Catalysed by glycolate dehydrogenase FAD-linked subunit: YSS_06530; glycolate dehydrogenase iron-sulfur subunit: YSS_05350.
  Pyruvate <=> Phosphoenolpyruvate. ATP + Pyruvate <=> ADP + Phosphoenolpyruvate (R00200, EC 2.7.1.40). Catalysed by pyruvate kinase: YSS_01735.
  L-Glutamate <=> L-Glutamine. 2 L-Glutamate + NADP+ <=> L-Glutamine + 2-Oxoglutarate + NADPH + H+ (R00114, EC 1.4.1.13). Catalysed by glutamate synthase (NADPH) large chain: YSS_00060; glutamate synthase (NADPH) small chain: YSS_00065.
  L-Glutamate <=> L-Glutamyl-tRNA(Glu). tRNA(Glu) + L-Glutamate + ATP <=> L-Glutamyl-tRNA(Glu) + Diphosphate + AMP (R05578, EC 6.1.1.17). Catalysed by glutamyl-tRNA synthetase: YSS_04225, YSS_06995.
  L-Glutamyl-tRNA(Glu) <=> (S)-4-Amino-5-oxopentanoate. L-Glutamyl-tRNA(Glu) + NADPH + H+ <=> (S)-4-Amino-5-oxopentanoate + tRNA(Glu) + NADP+ (R04109, EC 1.2.1.70). Catalysed by glutamyl-tRNA reductase: YSS_02510.
  (S)-4-Amino-5-oxopentanoate <=> 5-Aminolevulinate. 5-Aminolevulinate <=> (S)-4-Amino-5-oxopentanoate (R02272, EC 5.4.3.8). Catalysed by glutamate-1-semialdehyde 2,1-aminomutase: YSS_04265.
  5-Aminolevulinate <=> Porphobilinogen. 2 5-Aminolevulinate <=> Porphobilinogen + 2 H2O (R00036, EC 4.2.1.24). Catalysed by porphobilinogen synthase: YSS_05370.
  Porphobilinogen <=> Hydroxymethylbilane. 4 Porphobilinogen + H2O <=> Hydroxymethylbilane + 4 Ammonia (R00084, EC 2.5.1.61). Catalysed by hydroxymethylbilane synthase: YSS_02525.
  Hydroxymethylbilane <=> Uroporphyrinogen III. Hydroxymethylbilane <=> Uroporphyrinogen III + H2O (R03165, EC 4.2.1.75). Catalysed by uroporphyrinogen-III synthase: YSS_05850.
  3-Phospho-D-glycerate <=> 3-Phosphonooxypyruvate. 3-Phospho-D-glycerate + NAD+ <=> 3-Phosphonooxypyruvate + NADH + H+ (R01513, EC 1.1.1.95). Catalysed by D-3-phosphoglycerate dehydrogenase / 2-oxoglutarate reductase: YSS_04725.
  D-Ribose 5-phosphate <=> 5-Phospho-alpha-D-ribose 1-diphosphate. ATP + D-Ribose 5-phosphate <=> AMP + 5-Phospho-alpha-D-ribose 1-diphosphate (R01049, EC 2.7.6.1). Catalysed by ribose-phosphate pyrophosphokinase: YSS_04855.
  L-Serine <=> O-Acetyl-L-serine. L-Serine + Acetyl-CoA <=> O-Acetyl-L-serine + CoA (R00586, EC 2.3.1.30). Catalysed by serine O-acetyltransferase: YSS_03815.
  Hydrogen sulfide + O-Acetyl-L-serine <=> Acetate + L-Cysteine. O-Acetyl-L-serine + Hydrogen sulfide <=> L-Cysteine + Acetate (R00897, EC 2.5.1.47). Catalysed by cysteine synthase: YSS_04825.
  L-Serine <=> 5,10-Methylenetetrahydromethanopterin. L-Serine + 5,6,7,8-Tetrahydromethanopterin <=> 5,10-Methylenetetrahydromethanopterin + Glycine + H2O (R09099, EC 2.1.2.1). Catalysed by glycine hydroxymethyltransferase: YSS_01785.
  2-Phospho-D-glycerate <=> 3-Phospho-D-glycerate (R01518, EC 5.4.2.12). Catalysed by 2,3-bisphosphoglycerate-independent phosphoglycerate mutase: YSS_01965.
  alpha-D-Glucose 6-phosphate <=> beta-D-Fructose 6-phosphate (R02740, EC 5.3.1.9). Catalysed by glucose-6-phosphate isomerase: YSS_08230.
  4-Hydroxybenzoate <=> Phenol. 4-Hydroxybenzoate <=> Phenol + CO2 (R01238, EC 4.1.1.61). Catalysed by flavin prenyltransferase: YSS_03840.
  Formate <=> CO2. Formate + NAD+ <=> H+ + CO2 + NADH (R00519, EC 1.17.1.9). Catalysed by formate dehydrogenase major subunit: YSS_08060, YSS_08065; formate dehydrogenase iron-sulfur subunit: YSS_08055; formate dehydrogenase subunit gamma: YSS_08050.
  L-Aspartate 4-semialdehyde <=> (2S,4S)-4-Hydroxy-2,3,4,5-tetrahydrodipicolinate. L-Aspartate 4-semialdehyde + Pyruvate <=> (2S,4S)-4-Hydroxy-2,3,4,5-tetrahydrodipicolinate + H2O (R10147, EC 4.3.3.7). Catalysed by 4-hydroxy-tetrahydrodipicolinate synthase: YSS_04035.
  5-Hydroxyisourate <=> 5-Hydroxy-2-oxo-4-ureido-2,5-dihydro-1H-imidazole-5-carboxylate. 5-Hydroxyisourate + H2O <=> 5-Hydroxy-2-oxo-4-ureido-2,5-dihydro-1H-imidazole-5-carboxylate (R06601, EC 3.5.2.17). Catalysed by 5-hydroxyisourate hydrolase: YSS_03315.
  Ammonia <=> L-Glutamine. ATP + L-Glutamate + Ammonia <=> ADP + Orthophosphate + L-Glutamine (R00253, EC 6.3.1.2). Catalysed by glutamine synthetase: glnA (YSS_03235).
  3'-Phosphoadenylyl sulfate <=> Adenylyl sulfate. 3'-Phosphoadenylyl sulfate + H2O <=> Adenylyl sulfate + Orthophosphate (R00508, EC 3.1.3.7). Catalysed by 3'(2'), 5'-bisphosphate nucleotidase: YSS_07690, YSS_09555.
  D-Glucose 1-phosphate <=> UDP-glucose. UTP + D-Glucose 1-phosphate <=> Diphosphate + UDP-glucose (R00289, EC 2.7.7.9). Catalysed by UTP--glucose-1-phosphate uridylyltransferase: YSS_08235.
  O-Phospho-L-serine <=> L-Serine. O-Phospho-L-serine + H2O <=> L-Serine + Orthophosphate (R00582, EC 3.1.3.3). Catalysed by phosphoserine phosphatase: YSS_01170.
  Ethanol <=> Acetaldehyde. Ethanol + NADP+ <=> Acetaldehyde + NADPH + H+ (R00746, EC 1.1.1.2). Catalysed by alcohol dehydrogenase (NADP+): YSS_08305.
  D-Fructose 1-phosphate <=> Glycerone phosphate. D-Fructose 1-phosphate <=> Glycerone phosphate + D-Glyceraldehyde (R02568, EC 4.1.2.13). Catalysed by fructose-bisphosphate aldolase, class II: YSS_06820.
  D-Glucose 1-phosphate <=> alpha-D-Glucose 6-phosphate (R00959, EC 5.4.2.2). Catalysed by phosphomannomutase / phosphoglucomutase: YSS_07580.
  L-Homoserine <=> O-Phospho-L-homoserine. ATP + L-Homoserine <=> ADP + O-Phospho-L-homoserine (R01771, EC 2.7.1.39). Catalysed by homoserine kinase: YSS_09260.
  O-Phospho-L-homoserine <=> L-Threonine. O-Phospho-L-homoserine + H2O <=> L-Threonine + Orthophosphate (R01466, EC 4.2.3.1). Catalysed by threonine synthase: YSS_04065.
  L-Homoserine <=> L-Aspartate 4-semialdehyde. L-Homoserine + NAD+ <=> L-Aspartate 4-semialdehyde + NADH + H+ (R01773, EC 1.1.1.3). Catalysed by homoserine dehydrogenase: YSS_08660.
  L-Homoserine <=> L-Aspartate 4-semialdehyde. L-Homoserine + NADP+ <=> L-Aspartate 4-semialdehyde + NADPH + H+ (R01775, EC 1.1.1.3). Catalysed by homoserine dehydrogenase: YSS_08660.
  L-Homoserine <=> O-Succinyl-L-homoserine. Succinyl-CoA + L-Homoserine <=> CoA + O-Succinyl-L-homoserine (R01777, EC 2.3.1.46). Catalysed by homoserine O-succinyltransferase/O-acetyltransferase: YSS_09805.
  (S)-Lactaldehyde <=> (S)-Lactate. (S)-Lactaldehyde + NAD+ + H2O <=> (S)-Lactate + NADH + H+ (R01446, EC 1.2.1.22). Catalysed by lactaldehyde dehydrogenase / glycolaldehyde dehydrogenase: YSS_02260.
  (S)-Lactate <=> Pyruvate. (S)-Lactate + NAD+ <=> Pyruvate + NADH + H+ (R00703, EC 1.1.1.27). Catalysed by L-lactate dehydrogenase: YSS_06280.
  N-Succinyl-LL-2,6-diaminoheptanedioate <=> LL-2,6-Diaminoheptanedioate. N-Succinyl-LL-2,6-diaminoheptanedioate + H2O <=> Succinate + LL-2,6-Diaminoheptanedioate (R02734, EC 3.5.1.18). Catalysed by succinyl-diaminopimelate desuccinylase: YSS_05670.
  LL-2,6-Diaminoheptanedioate <=> meso-2,6-Diaminoheptanedioate (R02735, EC 5.1.1.7). Catalysed by diaminopimelate epimerase: YSS_08140.
  meso-2,6-Diaminoheptanedioate <=> L-Lysine. meso-2,6-Diaminoheptanedioate <=> L-Lysine + CO2 (R00451, EC 4.1.1.20). Catalysed by diaminopimelate decarboxylase: YSS_01340.
  D-Allose 6-phosphate <=> D-Allulose 6-phosphate (R09030, EC 5.3.1.6). Catalysed by ribose 5-phosphate isomerase B: YSS_04890.
  O-Phospho-L-serine <=> 3-Phosphonooxypyruvate. O-Phospho-L-serine + 2-Oxoglutarate <=> 3-Phosphonooxypyruvate + L-Glutamate (R04173, EC 2.6.1.52). Catalysed by phosphoserine aminotransferase: YSS_01415.
  2,3,4,5-Tetrahydrodipicolinate <=> (2S,4S)-4-Hydroxy-2,3,4,5-tetrahydrodipicolinate. 2,3,4,5-Tetrahydrodipicolinate + NAD+ + H2O <=> (2S,4S)-4-Hydroxy-2,3,4,5-tetrahydrodipicolinate + NADH + H+ (R04198, EC 1.17.1.8). Catalysed by 4-hydroxy-tetrahydrodipicolinate reductase: YSS_08605.
  2,3,4,5-Tetrahydrodipicolinate <=> (2S,4S)-4-Hydroxy-2,3,4,5-tetrahydrodipicolinate. 2,3,4,5-Tetrahydrodipicolinate + NADP+ + H2O <=> (2S,4S)-4-Hydroxy-2,3,4,5-tetrahydrodipicolinate + NADPH + H+ (R04199, EC 1.17.1.8). Catalysed by 4-hydroxy-tetrahydrodipicolinate reductase: YSS_08605.
  2,3,4,5-Tetrahydrodipicolinate <=> N-Succinyl-2-L-amino-6-oxoheptanedioate. Succinyl-CoA + 2,3,4,5-Tetrahydrodipicolinate + H2O <=> CoA + N-Succinyl-2-L-amino-6-oxoheptanedioate (R04365, EC 2.3.1.117). Catalysed by 2,3,4,5-tetrahydropyridine-2,6-dicarboxylate N-succinyltransferase: YSS_00830.
  N-Succinyl-LL-2,6-diaminoheptanedioate <=> N-Succinyl-2-L-amino-6-oxoheptanedioate. N-Succinyl-LL-2,6-diaminoheptanedioate + 2-Oxoglutarate <=> N-Succinyl-2-L-amino-6-oxoheptanedioate + L-Glutamate (R04475, EC 2.6.1.17). Catalysed by acetylornithine/N-succinyldiaminopimelate aminotransferase: YSS_08530.
  Phenylacetonitrile <=> Phenylacetic acid. Phenylacetonitrile + 2 H2O <=> Phenylacetic acid + Ammonia (R07855, EC 3.5.5.1). Catalysed by nitrilase: YSS_05725.
  Benzonitrile <=> Benzoate. Benzonitrile + 2 H2O <=> Benzoate + Ammonia (R05591, EC 3.5.5.1). Catalysed by nitrilase: YSS_05725.
  2-Dehydro-3-deoxy-L-fuconate <=> (S)-Lactaldehyde. 2-Dehydro-3-deoxy-L-fuconate <=> Pyruvate + (S)-Lactaldehyde (R13181, EC 4.1.2.64). Catalysed by 2-dehydro-3-deoxy-L-fuconate aldolase: YSS_02220.
  beta-L-Fucopyranose <=> L-Fucono-1,5-lactone. beta-L-Fucopyranose + NADP+ <=> L-Fucono-1,5-lactone + NADPH + H+ (R13105, EC 1.1.1.435). Catalysed by L-fucose dehydrogenase: YSS_02240.

Modules complete in this genome
  Pentose phosphate pathway, non-oxidative phase, fructose-6P => ribose-5P (M00007)
  Dissimilatory nitrate reduction, nitrate => ammonia (M00530)
  Phosphate acetyltransferase-acetate kinase pathway, acetyl-CoA => acetate (M00579)
